taurine biosynthesis I in an organism or community that the file does not name
Subsystem of TRUNC_050 (petemeng/metagenomics-best-practices), a genome-scale metabolic model of an organism or community that the file does not name. It holds 4 reactions and 1 gene.

reaction | equation | compartment | EC | gene rule | PMID
rxn01230_c0: hypotaurine:NAD+ oxidoreductase | H2O + NAD + Hypotaurine ⇌ H+ + NADH + Taurine | cytosol | 1.14.13.8 | TRUNC_050__k141_19657_9 | -
rxn02398_c0: N,N-dimethylaniline,NADPH:oxygen oxidoreductase(N-oxide-forming) | H+ + O2 + NADPH + N,N-Dimethylaniline ⇌ H2O + NADP + N,N-Dimethylaniline N-oxide | cytosol | 1.14.13.8 | TRUNC_050__k141_19657_9 | -
rxn03899_c0: N,N,N-trimethylamine,NADPH:oxygen oxidoreductase (N-oxide-forming) | O2 + NADH + (CH3)3N → H2O + NAD + (CH3)3NO | cytosol | 1.14.13.8 | TRUNC_050__k141_19657_9 | -
rxn11794_c0: tamoxifen,NADPH:oxygen oxidoreductase (N-oxide-forming) | O2 + NADPH + Tamoxifen ⇌ H2O + NADP + Tamoxifen N-oxide | cytosol | 1.14.13.8 | TRUNC_050__k141_19657_9 | -